Pathway: Propanoate metabolism - Chlamydia trachomatis E/150
KEGG pathway ctk00640
Organism: Chlamydia trachomatis E/150 (Prokaryotes > Bacteria > Chlamydiota > Chlamydia)
Genes are placed on KEGG's reference pathway by orthology. The organism may not use every step.
Class: Metabolism > Carbohydrate metabolism

[Reactions]
* Thiamin diphosphate + 2-Oxobutanoate => 2-(alpha-Hydroxypropyl)thiamine diphosphate. 2-Oxobutanoate + Thiamin diphosphate <=> 2-(alpha-Hydroxypropyl)thiamine diphosphate + CO2 (R10996, EC 1.2.4.4). Catalysed by 2-oxoisovalerate dehydrogenase E1 component: E150_01785.
* 2-(alpha-Hydroxypropyl)thiamine diphosphate + Enzyme N6-(lipoyl)lysine <=> Enzyme N6-(S-propyldihydrolipoyl)lysine + Thiamin diphosphate (R10997, EC 1.2.4.4). Catalysed by 2-oxoisovalerate dehydrogenase E1 component: E150_01785.
* Enzyme N6-(dihydrolipoyl)lysine => Enzyme N6-(lipoyl)lysine. Enzyme N6-(dihydrolipoyl)lysine + NAD+ <=> Enzyme N6-(lipoyl)lysine + NADH + H+ (R07618, EC 1.8.1.4). Catalysed by dihydrolipoyl dehydrogenase: E150_02940.
* Acetyl-CoA => Malonyl-CoA. ATP + Acetyl-CoA + HCO3- <=> ADP + Orthophosphate + Malonyl-CoA (R00742, EC 6.4.1.2). Catalysed by acetyl-CoA carboxylase, biotin carboxylase subunit: E150_00655; acetyl-CoA carboxylase carboxyl transferase subunit alpha: E150_01380; acetyl-CoA carboxylase carboxyl transferase subunit beta: E150_01525; acetyl-CoA carboxylase biotin carboxyl carrier protein: E150_00650.
* Succinate <=> Succinyl-CoA. ATP + Succinate + CoA <=> ADP + Orthophosphate + Succinyl-CoA (R00405, EC 6.2.1.5). Catalysed by succinyl-CoA synthetase alpha subunit: E150_04410; succinyl-CoA synthetase beta subunit: sucC (E150_04405).
